iJN1463_naringenin_corrected (SBGlab/introduccion_a_FLYCOP): Cell Envelope Biosynthesis, O antigen Biosynthesis
Organism: Pseudomonas putida KT2440
11 reactions and 13 genes.
The model file names no subsystems; reactions are grouped by the subsystem or pathway that their identifiers have in BiGG, VMH, KEGG or MetaCyc, so a group may be only a fragment of its pathway.

- GDP D rhamnose + Undecaprenyl diphospho N-acetyl-glucosamine -> GMP + Rhamnosyl alpha 1 3 N acetyl glucosamine undecaprenyl diphosphate in the cytosol. Alpha D rhamnosyltransferase  WbpZ  Pseudomonas specific, encoded by PP_1802.
- 2 GDP D rhamnose + Rhamnosyl alpha 1 3 N acetyl glucosamine undecaprenyl diphosphate -> 3n Rhamnosyl alfa 1 3 N acetyl glucosamine undecaprenyl diphosphate + 2 GMP in the cytosol. Alpha D rhamnosyltransferase  WbpY  Pseudomonas specific, encoded by PP_1801.
- UDP-N-acetyl-D-glucosamine -> H2O + UDP 2 acetamido 2 6 dideoxy D xylo 4 hexulose in the cytosol. UDP D GlcNAc 4 6 dehydratase, encoded by PP_1805.
- H+ + Nicotinamide adenine dinucleotide - reduced + UDP 2 acetamido 2 6 dideoxy D xylo 4 hexulose -> Nicotinamide adenine dinucleotide + UDP 2 acetamido 2 deoxy D quinovose in the cytosol. UDP 2 acetamido 2 6 dideoxy D xylo 4 hexulose, encoded by PP_1803.
- Undecaprenyl phosphate + UDP 2 acetamido 2 deoxy D quinovose -> UMP + Undecaprenyl diphospho 2 acetamido 2 deoxy D quinovose in the cytosol. UDP 2 acetamido 2 deoxy D quinovoseundecaprenylphosphate transferase, encoded by PP_1804.
- ATP [cytosol] + H2O [cytosol] + Undecaprenyl diphospho 2 acetamido 2 deoxy D quinovose [cytosol] -> ADP [cytosol] + H+ [cytosol] + Phosphate [cytosol] + Undecaprenyl diphospho 2 acetamido 2 deoxy D quinovose [periplasm]. O specific antigen  B band  Pputida transport via ABC system  periplasm, encoded by PP_1778 and PP_1779.
- Lipopolysaccharide core Pputida + Undecaprenyl diphospho 2 acetamido 2 deoxy D quinovose -> H+ + Lipopolysacharide LPS from P putida KT2440 + Undecaprenyl diphosphate in the periplasm. Pseudomonas LPS O antigen ligase  periplasm, encoded by PP_4936.
- ATP [cytosol] + H2O [cytosol] + Lipopolysacharide LPS from P putida KT2440 [periplasm] -> ADP [cytosol] + H+ [cytosol] + Lipopolysacharide LPS from P putida KT2440 [extracellular space] + Phosphate [cytosol]. P putida exopolysacharide LPS   transport via ABC system  periplasm to extracellular, encoded by PP_0954 and PP_0953 and PP_0955 and PP_0982 and PP_0983.
- Undecaprenyl diphospho 2 acetamido 2 deoxy D quinovose [cytosol] -> Undecaprenyl diphospho 2 acetamido 2 deoxy D quinovose [periplasm]. O specific antigen  B band  Pputida transport via flipase, no gene assigned.
- H+ + Nicotinamide adenine dinucleotide phosphate - reduced + UDP 2 acetamido 2 6 dideoxy D xylo 4 hexulose -> Nicotinamide adenine dinucleotide phosphate + UDP 2 acetamido 2 deoxy D quinovose in the cytosol. UDP 2 acetamido 2 6 dideoxy D xylo 4 hexulose, encoded by PP_1803.
- Undecaprenyl phosphate + UDPgalactose -> Undecaprenyl diphosphate galactose + UMP in the cytosol. Undecaprenol phosphate galactosephosphotransferase, encoded by PP_1804.